Lipoprotein lipase (gene LPL, UniProt P06858, HMDBP00310, locus 8p22); also called LPL (part 28 of 29)

Organism: Homo sapiens

Associated metabolites
TG(20:4(8Z,11Z,14Z,17Z)/20:3(5Z,8Z,11Z)/22:5(7Z,10Z,13Z,16Z,19Z)); TG(20:4(8Z,11Z,14Z,17Z)/20:3(5Z,8Z,11Z)/22:6(4Z,7Z,10Z,13Z,16Z,19Z)); TG(20:4(8Z,11Z,14Z,17Z)/20:3(5Z,8Z,11Z)/O-18:0); TG(20:4(8Z,11Z,14Z,17Z)/22:1(13Z)/20:4(8Z,11Z,14Z,17Z)); TG(20:4(8Z,11Z,14Z,17Z)/22:1(13Z)/20:5(5Z,8Z,11Z,14Z,17Z)); TG(20:4(8Z,11Z,14Z,17Z)/22:1(13Z)/22:5(7Z,10Z,13Z,16Z,19Z)); TG(20:4(8Z,11Z,14Z,17Z)/22:1(13Z)/22:6(4Z,7Z,10Z,13Z,16Z,19Z)); TG(20:4(8Z,11Z,14Z,17Z)/22:1(13Z)/O-18:0); TG(20:4(8Z,11Z,14Z,17Z)/24:1(15Z)/20:4(8Z,11Z,14Z,17Z)); TG(20:4(8Z,11Z,14Z,17Z)/24:1(15Z)/20:5(5Z,8Z,11Z,14Z,17Z)); TG(20:4(8Z,11Z,14Z,17Z)/24:1(15Z)/22:5(7Z,10Z,13Z,16Z,19Z)); TG(20:4(8Z,11Z,14Z,17Z)/24:1(15Z)/22:6(4Z,7Z,10Z,13Z,16Z,19Z)); TG(20:4(8Z,11Z,14Z,17Z)/24:1(15Z)/O-18:0); TG(20:4(8Z,11Z,14Z,17Z)/18:2(9Z,12Z)/20:4(8Z,11Z,14Z,17Z)); TG(20:4(8Z,11Z,14Z,17Z)/18:2(9Z,12Z)/20:5(5Z,8Z,11Z,14Z,17Z)); TG(20:4(8Z,11Z,14Z,17Z)/18:2(9Z,12Z)/22:5(7Z,10Z,13Z,16Z,19Z)); TG(20:4(8Z,11Z,14Z,17Z)/18:2(9Z,12Z)/22:6(4Z,7Z,10Z,13Z,16Z,19Z)); TG(20:4(8Z,11Z,14Z,17Z)/18:2(9Z,12Z)/O-18:0); TG(20:4(8Z,11Z,14Z,17Z)/18:3(6Z,9Z,12Z)/20:4(8Z,11Z,14Z,17Z)); TG(20:4(8Z,11Z,14Z,17Z)/18:3(6Z,9Z,12Z)/20:5(5Z,8Z,11Z,14Z,17Z)); TG(20:4(8Z,11Z,14Z,17Z)/18:3(6Z,9Z,12Z)/22:5(7Z,10Z,13Z,16Z,19Z)); TG(20:4(8Z,11Z,14Z,17Z)/18:3(6Z,9Z,12Z)/22:6(4Z,7Z,10Z,13Z,16Z,19Z)); TG(20:4(8Z,11Z,14Z,17Z)/18:3(6Z,9Z,12Z)/O-18:0); TG(20:4(8Z,11Z,14Z,17Z)/20:2n6/20:4(8Z,11Z,14Z,17Z)); TG(20:4(8Z,11Z,14Z,17Z)/20:2n6/20:5(5Z,8Z,11Z,14Z,17Z)); TG(20:4(8Z,11Z,14Z,17Z)/20:2n6/22:5(7Z,10Z,13Z,16Z,19Z)); TG(20:4(8Z,11Z,14Z,17Z)/20:2n6/22:6(4Z,7Z,10Z,13Z,16Z,19Z)); TG(20:4(8Z,11Z,14Z,17Z)/20:2n6/O-18:0); TG(20:4(8Z,11Z,14Z,17Z)/20:3n6/20:4(8Z,11Z,14Z,17Z)); TG(20:4(8Z,11Z,14Z,17Z)/20:3n6/20:5(5Z,8Z,11Z,14Z,17Z)); TG(20:4(8Z,11Z,14Z,17Z)/20:3n6/22:5(7Z,10Z,13Z,16Z,19Z)); TG(20:4(8Z,11Z,14Z,17Z)/20:3n6/22:6(4Z,7Z,10Z,13Z,16Z,19Z)); TG(20:4(8Z,11Z,14Z,17Z)/20:3n6/O-18:0); TG(20:4(8Z,11Z,14Z,17Z)/20:4(5Z,8Z,11Z,14Z)/20:4(8Z,11Z,14Z,17Z)); TG(20:4(8Z,11Z,14Z,17Z)/20:4(5Z,8Z,11Z,14Z)/20:5(5Z,8Z,11Z,14Z,17Z)); TG(20:4(8Z,11Z,14Z,17Z)/20:4(5Z,8Z,11Z,14Z)/22:5(7Z,10Z,13Z,16Z,19Z)); TG(20:4(8Z,11Z,14Z,17Z)/20:4(5Z,8Z,11Z,14Z)/22:6(4Z,7Z,10Z,13Z,16Z,19Z)); TG(20:4(8Z,11Z,14Z,17Z)/20:4(5Z,8Z,11Z,14Z)/O-18:0); TG(20:4(8Z,11Z,14Z,17Z)/22:2(13Z,16Z)/20:4(8Z,11Z,14Z,17Z)); TG(20:4(8Z,11Z,14Z,17Z)/22:2(13Z,16Z)/20:5(5Z,8Z,11Z,14Z,17Z)); TG(20:4(8Z,11Z,14Z,17Z)/22:2(13Z,16Z)/22:5(7Z,10Z,13Z,16Z,19Z)); TG(20:4(8Z,11Z,14Z,17Z)/22:2(13Z,16Z)/22:6(4Z,7Z,10Z,13Z,16Z,19Z)); TG(20:4(8Z,11Z,14Z,17Z)/22:2(13Z,16Z)/O-18:0); TG(20:4(8Z,11Z,14Z,17Z)/22:4(7Z,10Z,13Z,16Z)/20:4(8Z,11Z,14Z,17Z)); TG(20:4(8Z,11Z,14Z,17Z)/22:4(7Z,10Z,13Z,16Z)/20:5(5Z,8Z,11Z,14Z,17Z)); TG(20:4(8Z,11Z,14Z,17Z)/22:4(7Z,10Z,13Z,16Z)/22:5(7Z,10Z,13Z,16Z,19Z)); TG(20:4(8Z,11Z,14Z,17Z)/22:4(7Z,10Z,13Z,16Z)/22:6(4Z,7Z,10Z,13Z,16Z,19Z)); TG(20:4(8Z,11Z,14Z,17Z)/22:4(7Z,10Z,13Z,16Z)/O-18:0); TG(20:4(8Z,11Z,14Z,17Z)/22:5(4Z,7Z,10Z,13Z,16Z)/20:4(8Z,11Z,14Z,17Z)); TG(20:4(8Z,11Z,14Z,17Z)/22:5(4Z,7Z,10Z,13Z,16Z)/20:5(5Z,8Z,11Z,14Z,17Z)); TG(20:4(8Z,11Z,14Z,17Z)/22:5(4Z,7Z,10Z,13Z,16Z)/22:5(7Z,10Z,13Z,16Z,19Z)); TG(20:4(8Z,11Z,14Z,17Z)/22:5(4Z,7Z,10Z,13Z,16Z)/22:6(4Z,7Z,10Z,13Z,16Z,19Z)); TG(20:4(8Z,11Z,14Z,17Z)/22:5(4Z,7Z,10Z,13Z,16Z)/O-18:0); TG(20:4(8Z,11Z,14Z,17Z)/18:3(9Z,12Z,15Z)/20:4(8Z,11Z,14Z,17Z)); TG(20:4(8Z,11Z,14Z,17Z)/18:3(9Z,12Z,15Z)/20:5(5Z,8Z,11Z,14Z,17Z)); TG(20:4(8Z,11Z,14Z,17Z)/18:3(9Z,12Z,15Z)/22:5(7Z,10Z,13Z,16Z,19Z)); TG(20:4(8Z,11Z,14Z,17Z)/18:3(9Z,12Z,15Z)/22:6(4Z,7Z,10Z,13Z,16Z,19Z)); TG(20:4(8Z,11Z,14Z,17Z)/18:3(9Z,12Z,15Z)/O-18:0); TG(20:4(8Z,11Z,14Z,17Z)/18:4(6Z,9Z,12Z,15Z)/20:4(8Z,11Z,14Z,17Z)); TG(20:4(8Z,11Z,14Z,17Z)/18:4(6Z,9Z,12Z,15Z)/20:5(5Z,8Z,11Z,14Z,17Z)); TG(20:4(8Z,11Z,14Z,17Z)/18:4(6Z,9Z,12Z,15Z)/22:5(7Z,10Z,13Z,16Z,19Z)); TG(20:4(8Z,11Z,14Z,17Z)/18:4(6Z,9Z,12Z,15Z)/22:6(4Z,7Z,10Z,13Z,16Z,19Z)); TG(20:4(8Z,11Z,14Z,17Z)/18:4(6Z,9Z,12Z,15Z)/O-18:0); TG(20:4(8Z,11Z,14Z,17Z)/20:4(8Z,11Z,14Z,17Z)/20:4(8Z,11Z,14Z,17Z)); TG(20:4(8Z,11Z,14Z,17Z)/20:4(8Z,11Z,14Z,17Z)/20:5(5Z,8Z,11Z,14Z,17Z)); TG(20:4(8Z,11Z,14Z,17Z)/20:4(8Z,11Z,14Z,17Z)/22:5(7Z,10Z,13Z,16Z,19Z)); TG(20:4(8Z,11Z,14Z,17Z)/20:4(8Z,11Z,14Z,17Z)/22:6(4Z,7Z,10Z,13Z,16Z,19Z)); TG(20:4(8Z,11Z,14Z,17Z)/20:4(8Z,11Z,14Z,17Z)/O-18:0); TG(20:4(8Z,11Z,14Z,17Z)/20:5(5Z,8Z,11Z,14Z,17Z)/20:4(8Z,11Z,14Z,17Z)); TG(20:4(8Z,11Z,14Z,17Z)/20:5(5Z,8Z,11Z,14Z,17Z)/20:5(5Z,8Z,11Z,14Z,17Z)); TG(20:4(8Z,11Z,14Z,17Z)/20:5(5Z,8Z,11Z,14Z,17Z)/22:5(7Z,10Z,13Z,16Z,19Z)); TG(20:4(8Z,11Z,14Z,17Z)/20:5(5Z,8Z,11Z,14Z,17Z)/22:6(4Z,7Z,10Z,13Z,16Z,19Z)); TG(20:4(8Z,11Z,14Z,17Z)/20:5(5Z,8Z,11Z,14Z,17Z)/O-18:0); TG(20:4(8Z,11Z,14Z,17Z)/22:5(7Z,10Z,13Z,16Z,19Z)/20:4(8Z,11Z,14Z,17Z)); TG(20:4(8Z,11Z,14Z,17Z)/22:5(7Z,10Z,13Z,16Z,19Z)/20:5(5Z,8Z,11Z,14Z,17Z)); TG(20:4(8Z,11Z,14Z,17Z)/22:5(7Z,10Z,13Z,16Z,19Z)/22:5(7Z,10Z,13Z,16Z,19Z)); TG(20:4(8Z,11Z,14Z,17Z)/22:5(7Z,10Z,13Z,16Z,19Z)/22:6(4Z,7Z,10Z,13Z,16Z,19Z)); TG(20:4(8Z,11Z,14Z,17Z)/22:5(7Z,10Z,13Z,16Z,19Z)/O-18:0); TG(20:4(8Z,11Z,14Z,17Z)/22:6(4Z,7Z,10Z,13Z,16Z,19Z)/20:4(8Z,11Z,14Z,17Z)); TG(20:4(8Z,11Z,14Z,17Z)/22:6(4Z,7Z,10Z,13Z,16Z,19Z)/20:5(5Z,8Z,11Z,14Z,17Z)); TG(20:4(8Z,11Z,14Z,17Z)/22:6(4Z,7Z,10Z,13Z,16Z,19Z)/22:5(7Z,10Z,13Z,16Z,19Z)); TG(20:4(8Z,11Z,14Z,17Z)/22:6(4Z,7Z,10Z,13Z,16Z,19Z)/22:6(4Z,7Z,10Z,13Z,16Z,19Z)); TG(20:4(8Z,11Z,14Z,17Z)/22:6(4Z,7Z,10Z,13Z,16Z,19Z)/O-18:0); TG(20:4(8Z,11Z,14Z,17Z)/O-18:0/20:4(8Z,11Z,14Z,17Z)); TG(20:4(8Z,11Z,14Z,17Z)/O-18:0/20:5(5Z,8Z,11Z,14Z,17Z)); TG(20:4(8Z,11Z,14Z,17Z)/O-18:0/22:5(7Z,10Z,13Z,16Z,19Z)); TG(20:4(8Z,11Z,14Z,17Z)/O-18:0/22:6(4Z,7Z,10Z,13Z,16Z,19Z)); TG(20:5(5Z,8Z,11Z,14Z,17Z)/14:0/20:5(5Z,8Z,11Z,14Z,17Z)); TG(20:5(5Z,8Z,11Z,14Z,17Z)/14:0/22:5(7Z,10Z,13Z,16Z,19Z)); TG(20:5(5Z,8Z,11Z,14Z,17Z)/14:0/22:6(4Z,7Z,10Z,13Z,16Z,19Z)); TG(20:5(5Z,8Z,11Z,14Z,17Z)/14:0/O-18:0); TG(20:5(5Z,8Z,11Z,14Z,17Z)/15:0/20:5(5Z,8Z,11Z,14Z,17Z)); TG(20:5(5Z,8Z,11Z,14Z,17Z)/15:0/22:5(7Z,10Z,13Z,16Z,19Z)); TG(20:5(5Z,8Z,11Z,14Z,17Z)/15:0/22:6(4Z,7Z,10Z,13Z,16Z,19Z)); TG(20:5(5Z,8Z,11Z,14Z,17Z)/15:0/O-18:0); TG(20:5(5Z,8Z,11Z,14Z,17Z)/16:0/20:5(5Z,8Z,11Z,14Z,17Z)); TG(20:5(5Z,8Z,11Z,14Z,17Z)/16:0/22:5(7Z,10Z,13Z,16Z,19Z)); TG(20:5(5Z,8Z,11Z,14Z,17Z)/16:0/22:6(4Z,7Z,10Z,13Z,16Z,19Z)); TG(20:5(5Z,8Z,11Z,14Z,17Z)/16:0/O-18:0); TG(20:5(5Z,8Z,11Z,14Z,17Z)/18:0/20:5(5Z,8Z,11Z,14Z,17Z)); TG(20:5(5Z,8Z,11Z,14Z,17Z)/18:0/22:5(7Z,10Z,13Z,16Z,19Z)); TG(20:5(5Z,8Z,11Z,14Z,17Z)/18:0/22:6(4Z,7Z,10Z,13Z,16Z,19Z)); TG(20:5(5Z,8Z,11Z,14Z,17Z)/18:0/O-18:0); TG(20:5(5Z,8Z,11Z,14Z,17Z)/20:0/20:5(5Z,8Z,11Z,14Z,17Z)); TG(20:5(5Z,8Z,11Z,14Z,17Z)/20:0/22:5(7Z,10Z,13Z,16Z,19Z)); TG(20:5(5Z,8Z,11Z,14Z,17Z)/20:0/22:6(4Z,7Z,10Z,13Z,16Z,19Z)); TG(20:5(5Z,8Z,11Z,14Z,17Z)/20:0/O-18:0); TG(20:5(5Z,8Z,11Z,14Z,17Z)/22:0/20:5(5Z,8Z,11Z,14Z,17Z)); TG(20:5(5Z,8Z,11Z,14Z,17Z)/22:0/22:5(7Z,10Z,13Z,16Z,19Z)); TG(20:5(5Z,8Z,11Z,14Z,17Z)/22:0/22:6(4Z,7Z,10Z,13Z,16Z,19Z)); TG(20:5(5Z,8Z,11Z,14Z,17Z)/22:0/O-18:0); TG(20:5(5Z,8Z,11Z,14Z,17Z)/24:0/20:5(5Z,8Z,11Z,14Z,17Z)); TG(20:5(5Z,8Z,11Z,14Z,17Z)/24:0/22:5(7Z,10Z,13Z,16Z,19Z)); TG(20:5(5Z,8Z,11Z,14Z,17Z)/24:0/22:6(4Z,7Z,10Z,13Z,16Z,19Z)); TG(20:5(5Z,8Z,11Z,14Z,17Z)/24:0/O-18:0); TG(20:5(5Z,8Z,11Z,14Z,17Z)/14:1(9Z)/20:5(5Z,8Z,11Z,14Z,17Z)); TG(20:5(5Z,8Z,11Z,14Z,17Z)/14:1(9Z)/22:5(7Z,10Z,13Z,16Z,19Z)); TG(20:5(5Z,8Z,11Z,14Z,17Z)/14:1(9Z)/22:6(4Z,7Z,10Z,13Z,16Z,19Z)); TG(20:5(5Z,8Z,11Z,14Z,17Z)/14:1(9Z)/O-18:0); TG(20:5(5Z,8Z,11Z,14Z,17Z)/16:1(9Z)/20:5(5Z,8Z,11Z,14Z,17Z)); TG(20:5(5Z,8Z,11Z,14Z,17Z)/16:1(9Z)/22:5(7Z,10Z,13Z,16Z,19Z)); TG(20:5(5Z,8Z,11Z,14Z,17Z)/16:1(9Z)/22:6(4Z,7Z,10Z,13Z,16Z,19Z)); TG(20:5(5Z,8Z,11Z,14Z,17Z)/16:1(9Z)/O-18:0); TG(20:5(5Z,8Z,11Z,14Z,17Z)/18:1(11Z)/20:5(5Z,8Z,11Z,14Z,17Z)); TG(20:5(5Z,8Z,11Z,14Z,17Z)/18:1(11Z)/22:5(7Z,10Z,13Z,16Z,19Z)); TG(20:5(5Z,8Z,11Z,14Z,17Z)/18:1(11Z)/22:6(4Z,7Z,10Z,13Z,16Z,19Z)); TG(20:5(5Z,8Z,11Z,14Z,17Z)/18:1(11Z)/O-18:0); TG(20:5(5Z,8Z,11Z,14Z,17Z)/18:1(9Z)/O-18:0); TG(20:5(5Z,8Z,11Z,14Z,17Z)/20:1(11Z)/20:5(5Z,8Z,11Z,14Z,17Z)); TG(20:5(5Z,8Z,11Z,14Z,17Z)/20:1(11Z)/22:5(7Z,10Z,13Z,16Z,19Z)); TG(20:5(5Z,8Z,11Z,14Z,17Z)/20:1(11Z)/22:6(4Z,7Z,10Z,13Z,16Z,19Z)); TG(20:5(5Z,8Z,11Z,14Z,17Z)/20:1(11Z)/O-18:0); TG(20:5(5Z,8Z,11Z,14Z,17Z)/20:3(5Z,8Z,11Z)/20:5(5Z,8Z,11Z,14Z,17Z)); TG(20:5(5Z,8Z,11Z,14Z,17Z)/20:3(5Z,8Z,11Z)/22:5(7Z,10Z,13Z,16Z,19Z)); TG(20:5(5Z,8Z,11Z,14Z,17Z)/20:3(5Z,8Z,11Z)/22:6(4Z,7Z,10Z,13Z,16Z,19Z)); TG(20:5(5Z,8Z,11Z,14Z,17Z)/20:3(5Z,8Z,11Z)/O-18:0); TG(20:5(5Z,8Z,11Z,14Z,17Z)/22:1(13Z)/20:5(5Z,8Z,11Z,14Z,17Z)); TG(20:5(5Z,8Z,11Z,14Z,17Z)/22:1(13Z)/22:5(7Z,10Z,13Z,16Z,19Z)); TG(20:5(5Z,8Z,11Z,14Z,17Z)/22:1(13Z)/22:6(4Z,7Z,10Z,13Z,16Z,19Z)); TG(20:5(5Z,8Z,11Z,14Z,17Z)/22:1(13Z)/O-18:0); TG(20:5(5Z,8Z,11Z,14Z,17Z)/24:1(15Z)/20:5(5Z,8Z,11Z,14Z,17Z)); TG(20:5(5Z,8Z,11Z,14Z,17Z)/24:1(15Z)/22:5(7Z,10Z,13Z,16Z,19Z)); TG(20:5(5Z,8Z,11Z,14Z,17Z)/24:1(15Z)/22:6(4Z,7Z,10Z,13Z,16Z,19Z)); TG(20:5(5Z,8Z,11Z,14Z,17Z)/24:1(15Z)/O-18:0); TG(20:5(5Z,8Z,11Z,14Z,17Z)/18:2(9Z,12Z)/O-18:0); TG(20:5(5Z,8Z,11Z,14Z,17Z)/18:3(6Z,9Z,12Z)/20:5(5Z,8Z,11Z,14Z,17Z)); TG(20:5(5Z,8Z,11Z,14Z,17Z)/18:3(6Z,9Z,12Z)/22:5(7Z,10Z,13Z,16Z,19Z)); TG(20:5(5Z,8Z,11Z,14Z,17Z)/18:3(6Z,9Z,12Z)/22:6(4Z,7Z,10Z,13Z,16Z,19Z)); TG(20:5(5Z,8Z,11Z,14Z,17Z)/18:3(6Z,9Z,12Z)/O-18:0); TG(20:5(5Z,8Z,11Z,14Z,17Z)/20:2n6/20:5(5Z,8Z,11Z,14Z,17Z)); TG(20:5(5Z,8Z,11Z,14Z,17Z)/20:2n6/22:5(7Z,10Z,13Z,16Z,19Z)); TG(20:5(5Z,8Z,11Z,14Z,17Z)/20:2n6/22:6(4Z,7Z,10Z,13Z,16Z,19Z)); TG(20:5(5Z,8Z,11Z,14Z,17Z)/20:2n6/O-18:0); TG(20:5(5Z,8Z,11Z,14Z,17Z)/20:3n6/20:5(5Z,8Z,11Z,14Z,17Z)); TG(20:5(5Z,8Z,11Z,14Z,17Z)/20:3n6/22:5(7Z,10Z,13Z,16Z,19Z)); TG(20:5(5Z,8Z,11Z,14Z,17Z)/20:3n6/22:6(4Z,7Z,10Z,13Z,16Z,19Z)); TG(20:5(5Z,8Z,11Z,14Z,17Z)/20:3n6/O-18:0); TG(20:5(5Z,8Z,11Z,14Z,17Z)/20:4(5Z,8Z,11Z,14Z)/20:5(5Z,8Z,11Z,14Z,17Z)); TG(20:5(5Z,8Z,11Z,14Z,17Z)/20:4(5Z,8Z,11Z,14Z)/22:5(7Z,10Z,13Z,16Z,19Z)); TG(20:5(5Z,8Z,11Z,14Z,17Z)/20:4(5Z,8Z,11Z,14Z)/22:6(4Z,7Z,10Z,13Z,16Z,19Z)); TG(20:5(5Z,8Z,11Z,14Z,17Z)/20:4(5Z,8Z,11Z,14Z)/O-18:0); TG(20:5(5Z,8Z,11Z,14Z,17Z)/22:2(13Z,16Z)/20:5(5Z,8Z,11Z,14Z,17Z)); TG(20:5(5Z,8Z,11Z,14Z,17Z)/22:2(13Z,16Z)/22:5(7Z,10Z,13Z,16Z,19Z)); TG(20:5(5Z,8Z,11Z,14Z,17Z)/22:2(13Z,16Z)/22:6(4Z,7Z,10Z,13Z,16Z,19Z)); TG(20:5(5Z,8Z,11Z,14Z,17Z)/22:2(13Z,16Z)/O-18:0); TG(20:5(5Z,8Z,11Z,14Z,17Z)/22:4(7Z,10Z,13Z,16Z)/20:5(5Z,8Z,11Z,14Z,17Z)); TG(20:5(5Z,8Z,11Z,14Z,17Z)/22:4(7Z,10Z,13Z,16Z)/22:5(7Z,10Z,13Z,16Z,19Z)); TG(20:5(5Z,8Z,11Z,14Z,17Z)/22:4(7Z,10Z,13Z,16Z)/22:6(4Z,7Z,10Z,13Z,16Z,19Z)); TG(20:5(5Z,8Z,11Z,14Z,17Z)/22:4(7Z,10Z,13Z,16Z)/O-18:0); TG(20:5(5Z,8Z,11Z,14Z,17Z)/22:5(4Z,7Z,10Z,13Z,16Z)/20:5(5Z,8Z,11Z,14Z,17Z)); TG(20:5(5Z,8Z,11Z,14Z,17Z)/22:5(4Z,7Z,10Z,13Z,16Z)/22:5(7Z,10Z,13Z,16Z,19Z)); TG(20:5(5Z,8Z,11Z,14Z,17Z)/22:5(4Z,7Z,10Z,13Z,16Z)/22:6(4Z,7Z,10Z,13Z,16Z,19Z)); TG(20:5(5Z,8Z,11Z,14Z,17Z)/22:5(4Z,7Z,10Z,13Z,16Z)/O-18:0); TG(20:5(5Z,8Z,11Z,14Z,17Z)/18:3(9Z,12Z,15Z)/O-18:0); TG(20:5(5Z,8Z,11Z,14Z,17Z)/18:4(6Z,9Z,12Z,15Z)/20:5(5Z,8Z,11Z,14Z,17Z)); TG(20:5(5Z,8Z,11Z,14Z,17Z)/18:4(6Z,9Z,12Z,15Z)/22:5(7Z,10Z,13Z,16Z,19Z)); TG(20:5(5Z,8Z,11Z,14Z,17Z)/18:4(6Z,9Z,12Z,15Z)/22:6(4Z,7Z,10Z,13Z,16Z,19Z)); TG(20:5(5Z,8Z,11Z,14Z,17Z)/18:4(6Z,9Z,12Z,15Z)/O-18:0); TG(20:5(5Z,8Z,11Z,14Z,17Z)/20:4(8Z,11Z,14Z,17Z)/20:5(5Z,8Z,11Z,14Z,17Z)); TG(20:5(5Z,8Z,11Z,14Z,17Z)/20:4(8Z,11Z,14Z,17Z)/22:5(7Z,10Z,13Z,16Z,19Z)); TG(20:5(5Z,8Z,11Z,14Z,17Z)/20:4(8Z,11Z,14Z,17Z)/22:6(4Z,7Z,10Z,13Z,16Z,19Z)); TG(20:5(5Z,8Z,11Z,14Z,17Z)/20:4(8Z,11Z,14Z,17Z)/O-18:0); TG(20:5(5Z,8Z,11Z,14Z,17Z)/20:5(5Z,8Z,11Z,14Z,17Z)/20:5(5Z,8Z,11Z,14Z,17Z)); TG(20:5(5Z,8Z,11Z,14Z,17Z)/20:5(5Z,8Z,11Z,14Z,17Z)/22:5(7Z,10Z,13Z,16Z,19Z)); TG(20:5(5Z,8Z,11Z,14Z,17Z)/20:5(5Z,8Z,11Z,14Z,17Z)/22:6(4Z,7Z,10Z,13Z,16Z,19Z)); TG(20:5(5Z,8Z,11Z,14Z,17Z)/20:5(5Z,8Z,11Z,14Z,17Z)/O-18:0); TG(20:5(5Z,8Z,11Z,14Z,17Z)/22:5(7Z,10Z,13Z,16Z,19Z)/20:5(5Z,8Z,11Z,14Z,17Z)); TG(20:5(5Z,8Z,11Z,14Z,17Z)/22:5(7Z,10Z,13Z,16Z,19Z)/22:5(7Z,10Z,13Z,16Z,19Z)); TG(20:5(5Z,8Z,11Z,14Z,17Z)/22:5(7Z,10Z,13Z,16Z,19Z)/22:6(4Z,7Z,10Z,13Z,16Z,19Z)); TG(20:5(5Z,8Z,11Z,14Z,17Z)/22:5(7Z,10Z,13Z,16Z,19Z)/O-18:0); TG(20:5(5Z,8Z,11Z,14Z,17Z)/22:6(4Z,7Z,10Z,13Z,16Z,19Z)/20:5(5Z,8Z,11Z,14Z,17Z)); TG(20:5(5Z,8Z,11Z,14Z,17Z)/22:6(4Z,7Z,10Z,13Z,16Z,19Z)/22:5(7Z,10Z,13Z,16Z,19Z)); TG(20:5(5Z,8Z,11Z,14Z,17Z)/22:6(4Z,7Z,10Z,13Z,16Z,19Z)/22:6(4Z,7Z,10Z,13Z,16Z,19Z)); TG(20:5(5Z,8Z,11Z,14Z,17Z)/22:6(4Z,7Z,10Z,13Z,16Z,19Z)/O-18:0); TG(20:5(5Z,8Z,11Z,14Z,17Z)/O-18:0/20:5(5Z,8Z,11Z,14Z,17Z)); TG(20:5(5Z,8Z,11Z,14Z,17Z)/O-18:0/22:5(7Z,10Z,13Z,16Z,19Z)); TG(20:5(5Z,8Z,11Z,14Z,17Z)/O-18:0/22:6(4Z,7Z,10Z,13Z,16Z,19Z)); TG(22:5(7Z,10Z,13Z,16Z,19Z)/14:0/22:5(7Z,10Z,13Z,16Z,19Z)); TG(22:5(7Z,10Z,13Z,16Z,19Z)/14:0/22:6(4Z,7Z,10Z,13Z,16Z,19Z)); TG(22:5(7Z,10Z,13Z,16Z,19Z)/14:0/O-18:0); TG(22:5(7Z,10Z,13Z,16Z,19Z)/15:0/22:5(7Z,10Z,13Z,16Z,19Z)); TG(22:5(7Z,10Z,13Z,16Z,19Z)/15:0/22:6(4Z,7Z,10Z,13Z,16Z,19Z)); TG(22:5(7Z,10Z,13Z,16Z,19Z)/15:0/O-18:0); TG(22:5(7Z,10Z,13Z,16Z,19Z)/16:0/O-18:0); TG(22:5(7Z,10Z,13Z,16Z,19Z)/18:0/22:5(7Z,10Z,13Z,16Z,19Z)); TG(22:5(7Z,10Z,13Z,16Z,19Z)/18:0/22:6(4Z,7Z,10Z,13Z,16Z,19Z)); TG(22:5(7Z,10Z,13Z,16Z,19Z)/18:0/O-18:0); TG(22:5(7Z,10Z,13Z,16Z,19Z)/20:0/22:5(7Z,10Z,13Z,16Z,19Z)); TG(22:5(7Z,10Z,13Z,16Z,19Z)/20:0/22:6(4Z,7Z,10Z,13Z,16Z,19Z)); TG(22:5(7Z,10Z,13Z,16Z,19Z)/20:0/O-18:0); TG(22:5(7Z,10Z,13Z,16Z,19Z)/22:0/22:5(7Z,10Z,13Z,16Z,19Z)); TG(22:5(7Z,10Z,13Z,16Z,19Z)/22:0/22:6(4Z,7Z,10Z,13Z,16Z,19Z)); TG(22:5(7Z,10Z,13Z,16Z,19Z)/22:0/O-18:0); TG(22:5(7Z,10Z,13Z,16Z,19Z)/24:0/22:5(7Z,10Z,13Z,16Z,19Z)); TG(22:5(7Z,10Z,13Z,16Z,19Z)/24:0/22:6(4Z,7Z,10Z,13Z,16Z,19Z)); TG(22:5(7Z,10Z,13Z,16Z,19Z)/24:0/O-18:0); TG(22:5(7Z,10Z,13Z,16Z,19Z)/14:1(9Z)/22:5(7Z,10Z,13Z,16Z,19Z)); TG(22:5(7Z,10Z,13Z,16Z,19Z)/14:1(9Z)/22:6(4Z,7Z,10Z,13Z,16Z,19Z)); TG(22:5(7Z,10Z,13Z,16Z,19Z)/14:1(9Z)/O-18:0); TG(22:5(7Z,10Z,13Z,16Z,19Z)/16:1(9Z)/22:5(7Z,10Z,13Z,16Z,19Z)); TG(22:5(7Z,10Z,13Z,16Z,19Z)/16:1(9Z)/22:6(4Z,7Z,10Z,13Z,16Z,19Z)); TG(22:5(7Z,10Z,13Z,16Z,19Z)/16:1(9Z)/O-18:0); TG(22:5(7Z,10Z,13Z,16Z,19Z)/18:1(11Z)/22:5(7Z,10Z,13Z,16Z,19Z)); TG(22:5(7Z,10Z,13Z,16Z,19Z)/18:1(11Z)/22:6(4Z,7Z,10Z,13Z,16Z,19Z)); TG(22:5(7Z,10Z,13Z,16Z,19Z)/18:1(11Z)/O-18:0); TG(22:5(7Z,10Z,13Z,16Z,19Z)/18:1(9Z)/O-18:0); TG(22:5(7Z,10Z,13Z,16Z,19Z)/20:1(11Z)/22:5(7Z,10Z,13Z,16Z,19Z)); TG(22:5(7Z,10Z,13Z,16Z,19Z)/20:1(11Z)/22:6(4Z,7Z,10Z,13Z,16Z,19Z)); TG(22:5(7Z,10Z,13Z,16Z,19Z)/20:1(11Z)/O-18:0); TG(22:5(7Z,10Z,13Z,16Z,19Z)/20:3(5Z,8Z,11Z)/22:5(7Z,10Z,13Z,16Z,19Z)); TG(22:5(7Z,10Z,13Z,16Z,19Z)/20:3(5Z,8Z,11Z)/22:6(4Z,7Z,10Z,13Z,16Z,19Z)); TG(22:5(7Z,10Z,13Z,16Z,19Z)/20:3(5Z,8Z,11Z)/O-18:0); TG(22:5(7Z,10Z,13Z,16Z,19Z)/22:1(13Z)/22:5(7Z,10Z,13Z,16Z,19Z)); TG(22:5(7Z,10Z,13Z,16Z,19Z)/22:1(13Z)/22:6(4Z,7Z,10Z,13Z,16Z,19Z)); TG(22:5(7Z,10Z,13Z,16Z,19Z)/22:1(13Z)/O-18:0); TG(22:5(7Z,10Z,13Z,16Z,19Z)/24:1(15Z)/22:5(7Z,10Z,13Z,16Z,19Z)); TG(22:5(7Z,10Z,13Z,16Z,19Z)/24:1(15Z)/22:6(4Z,7Z,10Z,13Z,16Z,19Z)); TG(22:5(7Z,10Z,13Z,16Z,19Z)/24:1(15Z)/O-18:0); TG(22:5(7Z,10Z,13Z,16Z,19Z)/18:2(9Z,12Z)/O-18:0); TG(22:5(7Z,10Z,13Z,16Z,19Z)/18:3(6Z,9Z,12Z)/22:5(7Z,10Z,13Z,16Z,19Z)); TG(22:5(7Z,10Z,13Z,16Z,19Z)/18:3(6Z,9Z,12Z)/22:6(4Z,7Z,10Z,13Z,16Z,19Z)); TG(22:5(7Z,10Z,13Z,16Z,19Z)/18:3(6Z,9Z,12Z)/O-18:0); TG(22:5(7Z,10Z,13Z,16Z,19Z)/20:2n6/22:5(7Z,10Z,13Z,16Z,19Z)); TG(22:5(7Z,10Z,13Z,16Z,19Z)/20:2n6/22:6(4Z,7Z,10Z,13Z,16Z,19Z)); TG(22:5(7Z,10Z,13Z,16Z,19Z)/20:2n6/O-18:0); TG(22:5(7Z,10Z,13Z,16Z,19Z)/20:3n6/22:5(7Z,10Z,13Z,16Z,19Z)); TG(22:5(7Z,10Z,13Z,16Z,19Z)/20:3n6/22:6(4Z,7Z,10Z,13Z,16Z,19Z)); TG(22:5(7Z,10Z,13Z,16Z,19Z)/20:3n6/O-18:0); TG(22:5(7Z,10Z,13Z,16Z,19Z)/20:4(5Z,8Z,11Z,14Z)/O-18:0); TG(22:5(7Z,10Z,13Z,16Z,19Z)/22:2(13Z,16Z)/22:5(7Z,10Z,13Z,16Z,19Z)); TG(22:5(7Z,10Z,13Z,16Z,19Z)/22:2(13Z,16Z)/22:6(4Z,7Z,10Z,13Z,16Z,19Z)); TG(22:5(7Z,10Z,13Z,16Z,19Z)/22:2(13Z,16Z)/O-18:0); TG(22:5(7Z,10Z,13Z,16Z,19Z)/22:4(7Z,10Z,13Z,16Z)/22:5(7Z,10Z,13Z,16Z,19Z)); TG(22:5(7Z,10Z,13Z,16Z,19Z)/22:4(7Z,10Z,13Z,16Z)/22:6(4Z,7Z,10Z,13Z,16Z,19Z)); TG(22:5(7Z,10Z,13Z,16Z,19Z)/22:4(7Z,10Z,13Z,16Z)/O-18:0); TG(22:5(7Z,10Z,13Z,16Z,19Z)/22:5(4Z,7Z,10Z,13Z,16Z)/22:5(7Z,10Z,13Z,16Z,19Z)); TG(22:5(7Z,10Z,13Z,16Z,19Z)/22:5(4Z,7Z,10Z,13Z,16Z)/22:6(4Z,7Z,10Z,13Z,16Z,19Z)); TG(22:5(7Z,10Z,13Z,16Z,19Z)/22:5(4Z,7Z,10Z,13Z,16Z)/O-18:0); TG(22:5(7Z,10Z,13Z,16Z,19Z)/18:3(9Z,12Z,15Z)/O-18:0); TG(22:5(7Z,10Z,13Z,16Z,19Z)/18:4(6Z,9Z,12Z,15Z)/22:5(7Z,10Z,13Z,16Z,19Z)); TG(22:5(7Z,10Z,13Z,16Z,19Z)/18:4(6Z,9Z,12Z,15Z)/22:6(4Z,7Z,10Z,13Z,16Z,19Z)); TG(22:5(7Z,10Z,13Z,16Z,19Z)/18:4(6Z,9Z,12Z,15Z)/O-18:0); TG(22:5(7Z,10Z,13Z,16Z,19Z)/20:4(8Z,11Z,14Z,17Z)/22:5(7Z,10Z,13Z,16Z,19Z)); TG(22:5(7Z,10Z,13Z,16Z,19Z)/20:4(8Z,11Z,14Z,17Z)/22:6(4Z,7Z,10Z,13Z,16Z,19Z)); TG(22:5(7Z,10Z,13Z,16Z,19Z)/20:4(8Z,11Z,14Z,17Z)/O-18:0); TG(22:5(7Z,10Z,13Z,16Z,19Z)/20:5(5Z,8Z,11Z,14Z,17Z)/O-18:0); TG(22:5(7Z,10Z,13Z,16Z,19Z)/22:5(7Z,10Z,13Z,16Z,19Z)/22:5(7Z,10Z,13Z,16Z,19Z)); TG(22:5(7Z,10Z,13Z,16Z,19Z)/22:5(7Z,10Z,13Z,16Z,19Z)/O-18:0); TG(22:5(7Z,10Z,13Z,16Z,19Z)/22:6(4Z,7Z,10Z,13Z,16Z,19Z)/22:5(7Z,10Z,13Z,16Z,19Z)); TG(22:5(7Z,10Z,13Z,16Z,19Z)/22:6(4Z,7Z,10Z,13Z,16Z,19Z)/22:6(4Z,7Z,10Z,13Z,16Z,19Z)); TG(22:5(7Z,10Z,13Z,16Z,19Z)/22:6(4Z,7Z,10Z,13Z,16Z,19Z)/O-18:0); TG(22:5(7Z,10Z,13Z,16Z,19Z)/O-18:0/22:5(7Z,10Z,13Z,16Z,19Z)); TG(22:5(7Z,10Z,13Z,16Z,19Z)/O-18:0/22:6(4Z,7Z,10Z,13Z,16Z,19Z)); TG(22:6(4Z,7Z,10Z,13Z,16Z,19Z)/14:0/22:6(4Z,7Z,10Z,13Z,16Z,19Z)); TG(22:6(4Z,7Z,10Z,13Z,16Z,19Z)/14:0/O-18:0); TG(22:6(4Z,7Z,10Z,13Z,16Z,19Z)/15:0/22:6(4Z,7Z,10Z,13Z,16Z,19Z)); TG(22:6(4Z,7Z,10Z,13Z,16Z,19Z)/15:0/O-18:0); TG(22:6(4Z,7Z,10Z,13Z,16Z,19Z)/16:0/22:6(4Z,7Z,10Z,13Z,16Z,19Z)); TG(22:6(4Z,7Z,10Z,13Z,16Z,19Z)/16:0/O-18:0); TG(22:6(4Z,7Z,10Z,13Z,16Z,19Z)/18:0/O-18:0); TG(22:6(4Z,7Z,10Z,13Z,16Z,19Z)/20:0/22:6(4Z,7Z,10Z,13Z,16Z,19Z)); TG(22:6(4Z,7Z,10Z,13Z,16Z,19Z)/20:0/O-18:0); TG(22:6(4Z,7Z,10Z,13Z,16Z,19Z)/22:0/22:6(4Z,7Z,10Z,13Z,16Z,19Z)); TG(22:6(4Z,7Z,10Z,13Z,16Z,19Z)/22:0/O-18:0); TG(22:6(4Z,7Z,10Z,13Z,16Z,19Z)/24:0/22:6(4Z,7Z,10Z,13Z,16Z,19Z)); TG(22:6(4Z,7Z,10Z,13Z,16Z,19Z)/24:0/O-18:0); TG(22:6(4Z,7Z,10Z,13Z,16Z,19Z)/14:1(9Z)/22:6(4Z,7Z,10Z,13Z,16Z,19Z)); TG(22:6(4Z,7Z,10Z,13Z,16Z,19Z)/14:1(9Z)/O-18:0); TG(22:6(4Z,7Z,10Z,13Z,16Z,19Z)/16:1(9Z)/O-18:0); TG(22:6(4Z,7Z,10Z,13Z,16Z,19Z)/18:1(11Z)/22:6(4Z,7Z,10Z,13Z,16Z,19Z)); TG(22:6(4Z,7Z,10Z,13Z,16Z,19Z)/18:1(11Z)/O-18:0); TG(22:6(4Z,7Z,10Z,13Z,16Z,19Z)/18:1(9Z)/22:6(4Z,7Z,10Z,13Z,16Z,19Z)); TG(22:6(4Z,7Z,10Z,13Z,16Z,19Z)/18:1(9Z)/O-18:0); TG(22:6(4Z,7Z,10Z,13Z,16Z,19Z)/20:1(11Z)/22:6(4Z,7Z,10Z,13Z,16Z,19Z)); TG(22:6(4Z,7Z,10Z,13Z,16Z,19Z)/20:1(11Z)/O-18:0); TG(22:6(4Z,7Z,10Z,13Z,16Z,19Z)/20:3(5Z,8Z,11Z)/22:6(4Z,7Z,10Z,13Z,16Z,19Z)); TG(22:6(4Z,7Z,10Z,13Z,16Z,19Z)/20:3(5Z,8Z,11Z)/O-18:0); TG(22:6(4Z,7Z,10Z,13Z,16Z,19Z)/22:1(13Z)/22:6(4Z,7Z,10Z,13Z,16Z,19Z)); TG(22:6(4Z,7Z,10Z,13Z,16Z,19Z)/22:1(13Z)/O-18:0); TG(22:6(4Z,7Z,10Z,13Z,16Z,19Z)/24:1(15Z)/22:6(4Z,7Z,10Z,13Z,16Z,19Z)); TG(22:6(4Z,7Z,10Z,13Z,16Z,19Z)/24:1(15Z)/O-18:0); TG(22:6(4Z,7Z,10Z,13Z,16Z,19Z)/18:2(9Z,12Z)/O-18:0); TG(22:6(4Z,7Z,10Z,13Z,16Z,19Z)/18:3(6Z,9Z,12Z)/22:6(4Z,7Z,10Z,13Z,16Z,19Z)); TG(22:6(4Z,7Z,10Z,13Z,16Z,19Z)/18:3(6Z,9Z,12Z)/O-18:0); TG(22:6(4Z,7Z,10Z,13Z,16Z,19Z)/20:2n6/22:6(4Z,7Z,10Z,13Z,16Z,19Z)); TG(22:6(4Z,7Z,10Z,13Z,16Z,19Z)/20:2n6/O-18:0); TG(22:6(4Z,7Z,10Z,13Z,16Z,19Z)/20:3n6/22:6(4Z,7Z,10Z,13Z,16Z,19Z)); TG(22:6(4Z,7Z,10Z,13Z,16Z,19Z)/20:3n6/O-18:0); TG(22:6(4Z,7Z,10Z,13Z,16Z,19Z)/20:4(5Z,8Z,11Z,14Z)/O-18:0); TG(22:6(4Z,7Z,10Z,13Z,16Z,19Z)/22:2(13Z,16Z)/22:6(4Z,7Z,10Z,13Z,16Z,19Z)); TG(22:6(4Z,7Z,10Z,13Z,16Z,19Z)/22:2(13Z,16Z)/O-18:0); TG(22:6(4Z,7Z,10Z,13Z,16Z,19Z)/22:4(7Z,10Z,13Z,16Z)/22:6(4Z,7Z,10Z,13Z,16Z,19Z)); TG(22:6(4Z,7Z,10Z,13Z,16Z,19Z)/22:4(7Z,10Z,13Z,16Z)/O-18:0); TG(22:6(4Z,7Z,10Z,13Z,16Z,19Z)/22:5(4Z,7Z,10Z,13Z,16Z)/22:6(4Z,7Z,10Z,13Z,16Z,19Z)); TG(22:6(4Z,7Z,10Z,13Z,16Z,19Z)/22:5(4Z,7Z,10Z,13Z,16Z)/O-18:0); TG(22:6(4Z,7Z,10Z,13Z,16Z,19Z)/18:3(9Z,12Z,15Z)/O-18:0); TG(22:6(4Z,7Z,10Z,13Z,16Z,19Z)/18:4(6Z,9Z,12Z,15Z)/22:6(4Z,7Z,10Z,13Z,16Z,19Z)); TG(22:6(4Z,7Z,10Z,13Z,16Z,19Z)/18:4(6Z,9Z,12Z,15Z)/O-18:0); TG(22:6(4Z,7Z,10Z,13Z,16Z,19Z)/20:4(8Z,11Z,14Z,17Z)/22:6(4Z,7Z,10Z,13Z,16Z,19Z)); TG(22:6(4Z,7Z,10Z,13Z,16Z,19Z)/20:4(8Z,11Z,14Z,17Z)/O-18:0); TG(22:6(4Z,7Z,10Z,13Z,16Z,19Z)/20:5(5Z,8Z,11Z,14Z,17Z)/O-18:0); TG(22:6(4Z,7Z,10Z,13Z,16Z,19Z)/22:5(7Z,10Z,13Z,16Z,19Z)/O-18:0); TG(22:6(4Z,7Z,10Z,13Z,16Z,19Z)/22:6(4Z,7Z,10Z,13Z,16Z,19Z)/O-18:0); TG(22:6(4Z,7Z,10Z,13Z,16Z,19Z)/O-18:0/22:6(4Z,7Z,10Z,13Z,16Z,19Z)); DG(14:0/0:0/14:0); DG(14:0/0:0/15:0); DG(14:0/0:0/16:0); DG(14:0/0:0/18:0); DG(14:0/0:0/20:0); DG(14:0/0:0/22:0); DG(14:0/0:0/24:0); DG(14:0/0:0/14:1n5); DG(14:0/0:0/16:1n7); DG(14:0/0:0/18:1n7); DG(14:0/0:0/18:1n9); DG(14:0/0:0/20:1n9); DG(14:0/0:0/20:3n9); DG(14:0/0:0/22:1n9); DG(14:0/0:0/24:1n9); DG(14:0/0:0/18:2n6); DG(14:0/0:0/18:3n6); DG(14:0/0:0/20:2n6); DG(14:0/0:0/20:3n6); DG(14:0/0:0/20:4n6); DG(14:0/0:0/22:2n6); DG(14:0/0:0/22:4n6); DG(14:0/0:0/22:5n6); DG(14:0/0:0/18:3n3); DG(14:0/0:0/18:4n3); DG(14:0/0:0/20:4n3); DG(14:0/0:0/20:5n3); DG(14:0/0:0/22:5n3); DG(14:0/0:0/22:6n3); DG(15:0/0:0/15:0); DG(15:0/0:0/16:0); DG(15:0/0:0/18:0); DG(15:0/0:0/20:0); DG(15:0/0:0/22:0); DG(15:0/0:0/24:0); DG(15:0/0:0/14:1n5); DG(15:0/0:0/16:1n7); DG(15:0/0:0/18:1n7); DG(15:0/0:0/18:1n9); DG(15:0/0:0/20:1n9); DG(15:0/0:0/20:3n9); DG(15:0/0:0/22:1n9); DG(15:0/0:0/24:1n9); DG(15:0/0:0/18:2n6); DG(15:0/0:0/18:3n6); DG(15:0/0:0/20:2n6); DG(15:0/0:0/20:3n6); DG(15:0/0:0/20:4n6); DG(15:0/0:0/22:2n6); DG(15:0/0:0/22:4n6); DG(15:0/0:0/22:5n6); DG(15:0/0:0/18:3n3); DG(15:0/0:0/18:4n3); DG(15:0/0:0/20:4n3); DG(15:0/0:0/20:5n3); DG(15:0/0:0/22:5n3); DG(15:0/0:0/22:6n3); DG(16:0/0:0/18:0); DG(16:0/0:0/20:0); DG(16:0/0:0/22:0); DG(16:0/0:0/24:0); DG(16:0/0:0/14:1n5); DG(16:0/0:0/16:1n7); DG(16:0/0:0/18:1n7); DG(16:0/0:0/18:1n9); DG(16:0/0:0/20:1n9); DG(16:0/0:0/20:3n9); DG(16:0/0:0/22:1n9); DG(16:0/0:0/24:1n9); DG(16:0/0:0/18:2n6); DG(16:0/0:0/18:3n6); DG(16:0/0:0/20:2n6); DG(16:0/0:0/20:3n6); DG(16:0/0:0/20:4n6); DG(16:0/0:0/22:2n6); DG(16:0/0:0/22:4n6); DG(16:0/0:0/22:5n6); DG(16:0/0:0/18:3n3); DG(16:0/0:0/18:4n3); DG(16:0/0:0/20:4n3); DG(16:0/0:0/20:5n3); DG(16:0/0:0/22:5n3); DG(16:0/0:0/22:6n3); DG(18:0/0:0/18:0); DG(18:0/0:0/20:0); DG(18:0/0:0/22:0); DG(18:0/0:0/24:0); DG(18:0/0:0/14:1n5); DG(18:0/0:0/16:1n7); DG(18:0/0:0/18:1n7); DG(18:0/0:0/18:1n9); DG(18:0/0:0/20:1n9); DG(18:0/0:0/20:3n9); DG(18:0/0:0/22:1n9); DG(18:0/0:0/24:1n9); DG(18:0/0:0/18:2n6); DG(18:0/0:0/18:3n6); DG(18:0/0:0/20:2n6); DG(18:0/0:0/20:3n6); DG(18:0/0:0/20:4n6); DG(18:0/0:0/22:2n6); DG(18:0/0:0/22:4n6); DG(18:0/0:0/22:5n6); DG(18:0/0:0/18:3n3); DG(18:0/0:0/18:4n3); DG(18:0/0:0/20:4n3); DG(18:0/0:0/20:5n3); DG(18:0/0:0/22:5n3); DG(18:0/0:0/22:6n3); DG(20:0/0:0/20:0); DG(20:0/0:0/22:0); DG(20:0/0:0/24:0); DG(20:0/0:0/14:1n5); DG(20:0/0:0/16:1n7); DG(20:0/0:0/18:1n7); DG(20:0/0:0/18:1n9); DG(20:0/0:0/20:1n9); DG(20:0/0:0/20:3n9); DG(20:0/0:0/22:1n9); DG(20:0/0:0/24:1n9); DG(20:0/0:0/18:2n6); DG(20:0/0:0/18:3n6); DG(20:0/0:0/20:2n6); DG(20:0/0:0/20:3n6); DG(20:0/0:0/20:4n6); DG(20:0/0:0/22:2n6); DG(20:0/0:0/22:4n6); DG(20:0/0:0/22:5n6); DG(20:0/0:0/18:3n3); DG(20:0/0:0/18:4n3); DG(20:0/0:0/20:4n3); DG(20:0/0:0/20:5n3); DG(20:0/0:0/22:5n3); DG(20:0/0:0/22:6n3); DG(22:0/0:0/22:0); DG(22:0/0:0/24:0); DG(22:0/0:0/14:1n5); DG(22:0/0:0/16:1n7); DG(22:0/0:0/18:1n7); DG(22:0/0:0/18:1n9); DG(22:0/0:0/20:1n9); DG(22:0/0:0/20:3n9); DG(22:0/0:0/22:1n9); DG(22:0/0:0/24:1n9); DG(22:0/0:0/18:2n6); DG(22:0/0:0/18:3n6); DG(22:0/0:0/20:2n6); DG(22:0/0:0/20:3n6); DG(22:0/0:0/20:4n6); DG(22:0/0:0/22:2n6); DG(22:0/0:0/22:4n6); DG(22:0/0:0/22:5n6); DG(22:0/0:0/18:3n3); DG(22:0/0:0/18:4n3); DG(22:0/0:0/20:4n3); DG(22:0/0:0/20:5n3)